One subsystem of Prokaryote_Universal (emmamglass/reconstructor), a genome-scale metabolic model of an organism or community that the file does not name: 9 reactions.
The model file names no subsystems; reactions are grouped by the subsystem or pathway that their identifiers have in BiGG, VMH, KEGG or MetaCyc, so a group may be only a fragment of its pathway.

reaction | equation | compartment | EC | gene rule | PMID
4-hydroxybenzoate decaprenyltransferase | 4-Hydroxybenzoate + (2E,6E,10E,14E,18E,22E,26E,30E,34E)-3,7,11,15,19,23,27,31,35,39-decamethyltetraconta-2,6,10,14,18,22,26,30,34,38-decaen-1-yl diphosphate → PPi + H+ + 3-[(2E,6E,10E,14E,18E,22E,26E,30E,34E)-3,7,11,15,19,23,27,31,35,39-decamethyltetraconta-2,6,10,14,18,22,26,30,34,38-decaen-1-yl]-4-hydroxybenzoate | cytosol | 2.5.1.39 | - | -
RXN-9231 | H+ + 3-[(2E,6E,10E,14E,18E,22E,26E,30E,34E)-3,7,11,15,19,23,27,31,35,39-decamethyltetraconta-2,6,10,14,18,22,26,30,34,38-decaen-1-yl]-4-hydroxybenzoate → CO2 + 2-[(2E,6E,10E,14E,18E,22E,26E,30E,34E)-3,7,11,15,19,23,27,31,35,39-decamethyltetraconta-2,6,10,14,18,22,26,30,34,38-decaen-1-yl]phenol | cytosol | 4.1.1.- | - | -
RXN-9232 | NADPH + O2 + H+ + 2-[(2E,6E,10E,14E,18E,22E,26E,30E,34E)-3,7,11,15,19,23,27,31,35,39-decamethyltetraconta-2,6,10,14,18,22,26,30,34,38-decaen-1-yl]phenol → H2O + NADP + 2-decaprenyl-6-hydroxyphenol | cytosol | 1.14.13.- | - | -
RXN-9233 | S-Adenosyl-L-methionine + 2-decaprenyl-6-hydroxyphenol ⇌ S-Adenosyl-homocysteine + H+ + 2-[(2E,6E,10E,14E,18E,22E,26E,30E,34E)-3,7,11,15,19,23,27,31,35,39-decamethyltetraconta-2,6,10,14,18,22,26,30,34,38-decaen-1-yl]-6-methoxyphenol | cytosol | 2.1.1.222 | - | -
3-demethylubiquinone-10 3-O-methyltransferase | S-Adenosyl-L-methionine + 2-decaprenyl-5-hydroxy-6-methoxy-3-methyl-1,4-benzoquinol ⇌ S-Adenosyl-homocysteine + H+ + 2-[(2E,6E,10E,14E,18E,22E,26E,30E,34E)-3,7,11,15,19,23,27,31,35,39-decamethyltetraconta-2,6,10,14,18,22,26,30,34,38-decaen-1-yl]-5,6-dimethoxy-3-methylbenzene-1,4-diol | cytosol | 2.1.1.64 | - | -
3-demethylubiquinone-10 3-O-methyltransferase | S-Adenosyl-L-methionine + 2-decaprenyl-5-hydroxy-6-methoxy-3-methyl-1,4-benzoquinol ⇌ S-Adenosyl-homocysteine + H+ + 2-[(2E,6E,10E,14E,18E,22E,26E,30E,34E)-3,7,11,15,19,23,27,31,35,39-decamethyltetraconta-2,6,10,14,18,22,26,30,34,38-decaen-1-yl]-5,6-dimethoxy-3-methylbenzene-1,4-diol | cytosol | 2.1.1.64 | - | -
RXN-9234 | NADPH + O2 + H+ + 2-[(2E,6E,10E,14E,18E,22E,26E,30E,34E)-3,7,11,15,19,23,27,31,35,39-decamethyltetraconta-2,6,10,14,18,22,26,30,34,38-decaen-1-yl]-6-methoxyphenol → H2O + NADP + 2-[(2E,6E,10E,14E,18E,22E,26E,30E,34E)-3,7,11,15,19,23,27,31,35,39-decamethyltetraconta-2,6,10,14,18,22,26,30,34,38-decaen-1-yl]-6-methoxybenzene-1,4-diol | cytosol | 1.14.13.- | - | -
RXN-9235 | S-Adenosyl-L-methionine + 2-[(2E,6E,10E,14E,18E,22E,26E,30E,34E)-3,7,11,15,19,23,27,31,35,39-decamethyltetraconta-2,6,10,14,18,22,26,30,34,38-decaen-1-yl]-6-methoxybenzene-1,4-diol → S-Adenosyl-homocysteine + H+ + 2-decaprenyl-6-methoxy-3-methyl-1,4-benzoquinol | cytosol | 2.1.1.201 | - | -
4-hydroxybenzoate decaprenyltransferase | 4-Hydroxybenzoate + (2E,6E,10E,14E,18E,22E,26E,30E,34E)-3,7,11,15,19,23,27,31,35,39-decamethyltetraconta-2,6,10,14,18,22,26,30,34,38-decaen-1-yl diphosphate → PPi + H+ + 3-[(2E,6E,10E,14E,18E,22E,26E,30E,34E)-3,7,11,15,19,23,27,31,35,39-decamethyltetraconta-2,6,10,14,18,22,26,30,34,38-decaen-1-yl]-4-hydroxybenzoate | cytosol | 2.5.1.39 | - | -

Subsystem: ubiquinol-10 biosynthesis (prokaryotic)